bin31_SPAdes_re-assembly_contigs.fa_assembly.RAST.mdl (vicru93/Community-scale-metabolic-modelling-in-AD): Pyrimidine metabolism
Organism: an organism or community that the file does not name
53 reactions and 59 genes.
The model file names no subsystems; reactions are grouped by the subsystem or pathway that their identifiers have in BiGG, VMH, KEGG or MetaCyc, so a group may be only a fragment of its pathway.

reaction | equation | compartment | EC | gene rule | PMID
ATP:CMP phosphotransferase | ATP + CMP + H+ <-> ADP + CDP | cytosol | 2.7.4.25, 2.7.4.14 | bin31_SPAdes_re-assembly_contigs.fa_assembly.RAST.CDS.155_mRNA and bin31_SPAdes_re-assembly_contigs.fa_assembly.RAST.CDS.155 and bin31_SPAdes_re-assembly_contigs.fa_assembly.RAST.CDS.1395_mRNA and bin31_SPAdes_re-assembly_contigs.fa_assembly.RAST.CDS.1395 | -
ATP:dCMP phosphotransferase | ATP + H+ + dCMP <-> ADP + dCDP | cytosol | 2.7.4.25, 2.7.4.14 | bin31_SPAdes_re-assembly_contigs.fa_assembly.RAST.CDS.155_mRNA and bin31_SPAdes_re-assembly_contigs.fa_assembly.RAST.CDS.155 and bin31_SPAdes_re-assembly_contigs.fa_assembly.RAST.CDS.1395_mRNA and bin31_SPAdes_re-assembly_contigs.fa_assembly.RAST.CDS.1395 | -
dCTP:cytidine 5'-phosphotransferase | dCTP + Cytidine <-> CMP + H+ + dCDP | cytosol | 2.7.1.48 | (bin31_SPAdes_re-assembly_contigs.fa_assembly.RAST.CDS.1610_mRNA and bin31_SPAdes_re-assembly_contigs.fa_assembly.RAST.CDS.1610) or (bin31_SPAdes_re-assembly_contigs.fa_assembly.RAST.CDS.272_mRNA and bin31_SPAdes_re-assembly_contigs.fa_assembly.RAST.CDS.272) | -
dCTP:uridine 5'-phosphotransferase | Uridine + dCTP <-> H+ + UMP + dCDP | cytosol | 2.7.1.48 | (bin31_SPAdes_re-assembly_contigs.fa_assembly.RAST.CDS.1610_mRNA and bin31_SPAdes_re-assembly_contigs.fa_assembly.RAST.CDS.1610) or (bin31_SPAdes_re-assembly_contigs.fa_assembly.RAST.CDS.272_mRNA and bin31_SPAdes_re-assembly_contigs.fa_assembly.RAST.CDS.272) | -
dATP:uridine 5'-phosphotransferase | dATP + Uridine <-> H+ + UMP + dADP | cytosol | 2.7.1.48 | (bin31_SPAdes_re-assembly_contigs.fa_assembly.RAST.CDS.1610_mRNA and bin31_SPAdes_re-assembly_contigs.fa_assembly.RAST.CDS.1610) or (bin31_SPAdes_re-assembly_contigs.fa_assembly.RAST.CDS.272_mRNA and bin31_SPAdes_re-assembly_contigs.fa_assembly.RAST.CDS.272) | -
Uridine 5'-monophosphate phosphohydrolase | H2O + UMP -> Phosphate + Uridine | cytosol | 3.1.3.5 | (bin31_SPAdes_re-assembly_contigs.fa_assembly.RAST.CDS.208 and bin31_SPAdes_re-assembly_contigs.fa_assembly.RAST.CDS.1063_mRNA and bin31_SPAdes_re-assembly_contigs.fa_assembly.RAST.CDS.207 and bin31_SPAdes_re-assembly_contigs.fa_assembly.RAST.CDS.1063 and bin31_SPAdes_re-assembly_contigs.fa_assembly.RAST.CDS.1064_mRNA and bin31_SPAdes_re-assembly_contigs.fa_assembly.RAST.CDS.1064) or (bin31_SPAdes_re-assembly_contigs.fa_assembly.RAST.CDS.2078_mRNA and bin31_SPAdes_re-assembly_contigs.fa_assembly.RAST.CDS.2078) | -
dTTP:uridine 5'-phosphotransferase | Uridine + TTP -> H+ + UMP + dTDP | cytosol | 2.7.1.48 | (bin31_SPAdes_re-assembly_contigs.fa_assembly.RAST.CDS.1610_mRNA and bin31_SPAdes_re-assembly_contigs.fa_assembly.RAST.CDS.1610) or (bin31_SPAdes_re-assembly_contigs.fa_assembly.RAST.CDS.272_mRNA and bin31_SPAdes_re-assembly_contigs.fa_assembly.RAST.CDS.272) | -
dGTP:uridine 5'-phosphotransferase | dGTP + Uridine <-> H+ + UMP + dGDP | cytosol | 2.7.1.48 | (bin31_SPAdes_re-assembly_contigs.fa_assembly.RAST.CDS.1610_mRNA and bin31_SPAdes_re-assembly_contigs.fa_assembly.RAST.CDS.1610) or (bin31_SPAdes_re-assembly_contigs.fa_assembly.RAST.CDS.272_mRNA and bin31_SPAdes_re-assembly_contigs.fa_assembly.RAST.CDS.272) | -
ATP:UMP phosphotransferase | ATP + H+ + UMP <-> ADP + UDP | cytosol | 2.7.4.22, 2.7.4.14, 2.7.4.4 | bin31_SPAdes_re-assembly_contigs.fa_assembly.RAST.CDS.345 | -
dUTP:uridine 5'-phosphotransferase | Uridine + dUTP <-> H+ + UMP + dUDP | cytosol | 2.7.1.48 | (bin31_SPAdes_re-assembly_contigs.fa_assembly.RAST.CDS.1610_mRNA and bin31_SPAdes_re-assembly_contigs.fa_assembly.RAST.CDS.1610) or (bin31_SPAdes_re-assembly_contigs.fa_assembly.RAST.CDS.272_mRNA and bin31_SPAdes_re-assembly_contigs.fa_assembly.RAST.CDS.272) | -
ITP:uridine 5'-phosphotransferase | ITP + Uridine <-> H+ + IDP + UMP | cytosol | 2.7.1.48 | bin31_SPAdes_re-assembly_contigs.fa_assembly.RAST.CDS.1610_mRNA and bin31_SPAdes_re-assembly_contigs.fa_assembly.RAST.CDS.1610 | -
ITP:cytidine 5'-phosphotransferase | ITP + Cytidine <-> CMP + H+ + IDP | cytosol | 2.7.1.48 | bin31_SPAdes_re-assembly_contigs.fa_assembly.RAST.CDS.1610_mRNA and bin31_SPAdes_re-assembly_contigs.fa_assembly.RAST.CDS.1610 | -
dUTP:cytidine 5'-phosphotransferase | dUTP + Cytidine <-> CMP + H+ + dUDP | cytosol | 2.7.1.48 | (bin31_SPAdes_re-assembly_contigs.fa_assembly.RAST.CDS.1610_mRNA and bin31_SPAdes_re-assembly_contigs.fa_assembly.RAST.CDS.1610) or (bin31_SPAdes_re-assembly_contigs.fa_assembly.RAST.CDS.272_mRNA and bin31_SPAdes_re-assembly_contigs.fa_assembly.RAST.CDS.272) | -
ATP:dUMP phosphotransferase | ATP + H+ + dUMP <-> ADP + dUDP | cytosol | 2.7.4.4, 2.7.4.9 | bin31_SPAdes_re-assembly_contigs.fa_assembly.RAST.CDS.1058 and bin31_SPAdes_re-assembly_contigs.fa_assembly.RAST.CDS.1058_mRNA | -
dGTP:cytidine 5'-phosphotransferase | dGTP + Cytidine <-> CMP + H+ + dGDP | cytosol | 2.7.1.48 | (bin31_SPAdes_re-assembly_contigs.fa_assembly.RAST.CDS.1610_mRNA and bin31_SPAdes_re-assembly_contigs.fa_assembly.RAST.CDS.1610) or (bin31_SPAdes_re-assembly_contigs.fa_assembly.RAST.CDS.272_mRNA and bin31_SPAdes_re-assembly_contigs.fa_assembly.RAST.CDS.272) | -
ATP:dTMP phosphotransferase | ATP + H+ + dTMP <-> ADP + dTDP | cytosol | 2.7.4.13, 2.7.4.12, 2.7.4.9 | bin31_SPAdes_re-assembly_contigs.fa_assembly.RAST.CDS.1058 and bin31_SPAdes_re-assembly_contigs.fa_assembly.RAST.CDS.1058_mRNA | -
ATP:dTDP phosphotransferase | ATP + dTDP -> ADP + TTP | cytosol | 2.7.4.6 | - | -
dTTP:cytidine 5'-phosphotransferase | TTP + Cytidine -> CMP + H+ + dTDP | cytosol | 2.7.1.48 | (bin31_SPAdes_re-assembly_contigs.fa_assembly.RAST.CDS.1610_mRNA and bin31_SPAdes_re-assembly_contigs.fa_assembly.RAST.CDS.1610) or (bin31_SPAdes_re-assembly_contigs.fa_assembly.RAST.CDS.272_mRNA and bin31_SPAdes_re-assembly_contigs.fa_assembly.RAST.CDS.272) | -
UTP:uridine 5'-phosphotransferase | UTP + Uridine -> UDP + H+ + UMP | cytosol | 2.7.1.48 | (bin31_SPAdes_re-assembly_contigs.fa_assembly.RAST.CDS.1610_mRNA and bin31_SPAdes_re-assembly_contigs.fa_assembly.RAST.CDS.1610) or (bin31_SPAdes_re-assembly_contigs.fa_assembly.RAST.CDS.272_mRNA and bin31_SPAdes_re-assembly_contigs.fa_assembly.RAST.CDS.272) | -
GTP:uridine 5'-phosphotransferase | GTP + Uridine -> GDP + H+ + UMP | cytosol | 2.7.1.48 | bin31_SPAdes_re-assembly_contigs.fa_assembly.RAST.CDS.1610_mRNA and bin31_SPAdes_re-assembly_contigs.fa_assembly.RAST.CDS.1610 | -
ATP:uridine 5'-phosphotransferase | ATP + Uridine -> ADP + H+ + UMP | cytosol | 2.7.1.48 | bin31_SPAdes_re-assembly_contigs.fa_assembly.RAST.CDS.1610_mRNA and bin31_SPAdes_re-assembly_contigs.fa_assembly.RAST.CDS.1610 | -
dATP:cytidine 5'-phosphotransferase | dATP + Cytidine <-> CMP + H+ + dADP | cytosol | 2.7.1.48 | (bin31_SPAdes_re-assembly_contigs.fa_assembly.RAST.CDS.1610_mRNA and bin31_SPAdes_re-assembly_contigs.fa_assembly.RAST.CDS.1610) or (bin31_SPAdes_re-assembly_contigs.fa_assembly.RAST.CDS.272_mRNA and bin31_SPAdes_re-assembly_contigs.fa_assembly.RAST.CDS.272) | -
2'-Deoxycytidine 5'-monophosphate phosphohydrolase | H2O + dCMP -> Phosphate + Deoxycytidine | cytosol | 3.1.3.-, 3.1.3.5 | (bin31_SPAdes_re-assembly_contigs.fa_assembly.RAST.CDS.208 and bin31_SPAdes_re-assembly_contigs.fa_assembly.RAST.CDS.1063_mRNA and bin31_SPAdes_re-assembly_contigs.fa_assembly.RAST.CDS.207 and bin31_SPAdes_re-assembly_contigs.fa_assembly.RAST.CDS.1063 and bin31_SPAdes_re-assembly_contigs.fa_assembly.RAST.CDS.1064_mRNA and bin31_SPAdes_re-assembly_contigs.fa_assembly.RAST.CDS.1064) or (bin31_SPAdes_re-assembly_contigs.fa_assembly.RAST.CDS.2078_mRNA and bin31_SPAdes_re-assembly_contigs.fa_assembly.RAST.CDS.2078) | -
Deoxycytidine aminohydrolase | H2O + H+ + Deoxycytidine -> NH3 + Deoxyuridine | cytosol | 3.5.4.5, 3.5.4.14 | bin31_SPAdes_re-assembly_contigs.fa_assembly.RAST.CDS.1272 and bin31_SPAdes_re-assembly_contigs.fa_assembly.RAST.CDS.1272_mRNA | -
ATP:deoxyuridine 5'-phosphotransferase | ATP + Deoxyuridine -> ADP + H+ + dUMP | cytosol | 2.7.1.21 | bin31_SPAdes_re-assembly_contigs.fa_assembly.RAST.CDS.1525 and bin31_SPAdes_re-assembly_contigs.fa_assembly.RAST.CDS.1525_mRNA | -
2'-Deoxyuridine 5'-monophosphate phosphohydrolase | H2O + dUMP -> Phosphate + Deoxyuridine | cytosol | 3.1.3.5 | (bin31_SPAdes_re-assembly_contigs.fa_assembly.RAST.CDS.208 and bin31_SPAdes_re-assembly_contigs.fa_assembly.RAST.CDS.1063_mRNA and bin31_SPAdes_re-assembly_contigs.fa_assembly.RAST.CDS.207 and bin31_SPAdes_re-assembly_contigs.fa_assembly.RAST.CDS.1063 and bin31_SPAdes_re-assembly_contigs.fa_assembly.RAST.CDS.1064_mRNA and bin31_SPAdes_re-assembly_contigs.fa_assembly.RAST.CDS.1064) or (bin31_SPAdes_re-assembly_contigs.fa_assembly.RAST.CDS.2078_mRNA and bin31_SPAdes_re-assembly_contigs.fa_assembly.RAST.CDS.2078) | -
deoxyuridine:orthophosphate 2-deoxy-D-ribosyltransferase | Phosphate + Deoxyuridine <-> Uracil + deoxyribose-1-phosphate | cytosol | 2.4.2.4, 2.4.2.1, 2.4.2.23, 2.4.2.3 | bin31_SPAdes_re-assembly_contigs.fa_assembly.RAST.CDS.2070 and bin31_SPAdes_re-assembly_contigs.fa_assembly.RAST.CDS.865 and bin31_SPAdes_re-assembly_contigs.fa_assembly.RAST.CDS.865_mRNA and bin31_SPAdes_re-assembly_contigs.fa_assembly.RAST.CDS.2070_mRNA and bin31_SPAdes_re-assembly_contigs.fa_assembly.RAST.CDS.1645_mRNA and bin31_SPAdes_re-assembly_contigs.fa_assembly.RAST.CDS.1645 | -
uracil hydro-lyase (adding D-ribose 5-phosphate;pseudouridine-5'-phosphate-forming) | Uracil + ribose-5-phosphate -> H2O + Pseudouridine 5'-phosphate | cytosol | 3.2.-.-, 4.2.1.70 | bin31_SPAdes_re-assembly_contigs.fa_assembly.RAST.CDS.560 and bin31_SPAdes_re-assembly_contigs.fa_assembly.RAST.CDS.560_mRNA | -
5,10-Methylenetetrahydrofolate:dUMP C-methyltransferase | 5-10-Methylenetetrahydrofolate + dUMP -> dTMP + Dihydrofolate | cytosol | 2.1.1.45 | bin31_SPAdes_re-assembly_contigs.fa_assembly.RAST.CDS.467_mRNA and bin31_SPAdes_re-assembly_contigs.fa_assembly.RAST.CDS.467 | -
Thymidylate 5'-phosphohydrolase | H2O + dTMP -> Phosphate + Thymidine | cytosol | 3.1.3.35, 3.1.3.5 | (bin31_SPAdes_re-assembly_contigs.fa_assembly.RAST.CDS.208 and bin31_SPAdes_re-assembly_contigs.fa_assembly.RAST.CDS.1063_mRNA and bin31_SPAdes_re-assembly_contigs.fa_assembly.RAST.CDS.207 and bin31_SPAdes_re-assembly_contigs.fa_assembly.RAST.CDS.1063 and bin31_SPAdes_re-assembly_contigs.fa_assembly.RAST.CDS.1064_mRNA and bin31_SPAdes_re-assembly_contigs.fa_assembly.RAST.CDS.1064) or (bin31_SPAdes_re-assembly_contigs.fa_assembly.RAST.CDS.2078_mRNA and bin31_SPAdes_re-assembly_contigs.fa_assembly.RAST.CDS.2078) | -
ATP:thymidine 5'-phosphotransferase | ATP + Thymidine -> ADP + H+ + dTMP | cytosol | 2.7.1.21 | bin31_SPAdes_re-assembly_contigs.fa_assembly.RAST.CDS.1525 and bin31_SPAdes_re-assembly_contigs.fa_assembly.RAST.CDS.1525_mRNA | -
dCMP aminohydrolase | H2O + H+ + dCMP -> NH3 + dUMP | cytosol | 3.5.4.12 | bin31_SPAdes_re-assembly_contigs.fa_assembly.RAST.CDS.1629 and bin31_SPAdes_re-assembly_contigs.fa_assembly.RAST.CDS.1629_mRNA | -
Orotidine-5'-phosphate:diphosphate phospho-alpha-D-ribosyl-transferase | PRPP + Orotate -> PPi + H+ + Orotidylic acid | cytosol | 2.4.2.10 | bin31_SPAdes_re-assembly_contigs.fa_assembly.RAST.CDS.214_mRNA and bin31_SPAdes_re-assembly_contigs.fa_assembly.RAST.CDS.214 | -
orotidine-5'-phosphate carboxy-lyase (UMP-forming) | H+ + Orotidylic acid -> CO2 + UMP | cytosol | 4.1.1.23 | bin31_SPAdes_re-assembly_contigs.fa_assembly.RAST.CDS.140_mRNA and bin31_SPAdes_re-assembly_contigs.fa_assembly.RAST.CDS.140 | -
2',3'-Cyclic CMP 3'-nucleotidohydrolase | H2O + 2',3'-Cyclic CMP -> H+ + 3'-CMP | cytosol | 3.1.4.16 | bin31_SPAdes_re-assembly_contigs.fa_assembly.RAST.CDS.208 and bin31_SPAdes_re-assembly_contigs.fa_assembly.RAST.CDS.207 | -
Cytidine-5'-monophosphate phosphohydrolase | H2O + CMP -> Phosphate + Cytidine | cytosol | 3.1.3.5, 3.1.3.91 | (bin31_SPAdes_re-assembly_contigs.fa_assembly.RAST.CDS.208 and bin31_SPAdes_re-assembly_contigs.fa_assembly.RAST.CDS.1063_mRNA and bin31_SPAdes_re-assembly_contigs.fa_assembly.RAST.CDS.207 and bin31_SPAdes_re-assembly_contigs.fa_assembly.RAST.CDS.1063 and bin31_SPAdes_re-assembly_contigs.fa_assembly.RAST.CDS.1064_mRNA and bin31_SPAdes_re-assembly_contigs.fa_assembly.RAST.CDS.1064) or (bin31_SPAdes_re-assembly_contigs.fa_assembly.RAST.CDS.2078_mRNA and bin31_SPAdes_re-assembly_contigs.fa_assembly.RAST.CDS.2078) | -
GTP:cytidine 5'-phosphotransferase | GTP + Cytidine -> GDP + CMP + H+ | cytosol | 2.7.1.-, 2.7.1.48 | bin31_SPAdes_re-assembly_contigs.fa_assembly.RAST.CDS.1610_mRNA and bin31_SPAdes_re-assembly_contigs.fa_assembly.RAST.CDS.1610 | -
ATP:cytidine 5'-phosphotransferase | ATP + Cytidine -> ADP + CMP + H+ | cytosol | 2.7.1.-, 2.7.1.213, 2.7.1.48 | bin31_SPAdes_re-assembly_contigs.fa_assembly.RAST.CDS.1610_mRNA and bin31_SPAdes_re-assembly_contigs.fa_assembly.RAST.CDS.1610 | -
UTP:cytidine 5'-phosphotransferase | UTP + Cytidine -> UDP + CMP + H+ | cytosol | 2.7.1.48 | bin31_SPAdes_re-assembly_contigs.fa_assembly.RAST.CDS.1610_mRNA and bin31_SPAdes_re-assembly_contigs.fa_assembly.RAST.CDS.1610 | -
Cytidine aminohydrolase | H2O + H+ + Cytidine -> NH3 + Uridine | cytosol | 3.5.4.5 | bin31_SPAdes_re-assembly_contigs.fa_assembly.RAST.CDS.1272 and bin31_SPAdes_re-assembly_contigs.fa_assembly.RAST.CDS.1272_mRNA | -
2',3'-Cyclic UMP 3'-nucleotidohydrolase | H2O + 2',3'-Cyclic UMP -> H+ + 3'-UMP | cytosol | 3.1.4.16 | bin31_SPAdes_re-assembly_contigs.fa_assembly.RAST.CDS.208 and bin31_SPAdes_re-assembly_contigs.fa_assembly.RAST.CDS.207 | -
hydrogen-carbonate:L-glutamine amido-ligase (ADP-forming, carbamate-phosphorylating) | H2O + 2 ATP + L-Glutamine + H2CO3 -> 2 ADP + Phosphate + L-Glutamate + 2 H+ + Carbamoylphosphate | cytosol | 6.3.5.5 | bin31_SPAdes_re-assembly_contigs.fa_assembly.RAST.CDS.1086 and bin31_SPAdes_re-assembly_contigs.fa_assembly.RAST.CDS.1085 and bin31_SPAdes_re-assembly_contigs.fa_assembly.RAST.CDS.102 and bin31_SPAdes_re-assembly_contigs.fa_assembly.RAST.CDS.102_mRNA and bin31_SPAdes_re-assembly_contigs.fa_assembly.RAST.CDS.1085_mRNA and bin31_SPAdes_re-assembly_contigs.fa_assembly.RAST.CDS.1086_mRNA | -
Carbamoyl-phosphate:L-aspartate carbamoyltransferase | L-Aspartate + Carbamoylphosphate -> Phosphate + H+ + N-Carbamoyl-L-aspartate | cytosol | 2.1.3.2 | (bin31_SPAdes_re-assembly_contigs.fa_assembly.RAST.CDS.1470 and bin31_SPAdes_re-assembly_contigs.fa_assembly.RAST.CDS.1470_mRNA) or (bin31_SPAdes_re-assembly_contigs.fa_assembly.RAST.CDS.1469 and bin31_SPAdes_re-assembly_contigs.fa_assembly.RAST.CDS.1469_mRNA) | -
(S)-Dihydroorotate amidohydrolase | H+ + N-Carbamoyl-L-aspartate -> H2O + S-Dihydroorotate | cytosol | 3.5.2.3 | - | -
ATP:UDP phosphotransferase | ATP + UDP -> ADP + UTP | cytosol | 2.7.4.6 | - | -
Uridine triphosphate pyrophosphohydrolase | H2O + UTP -> PPi + 2 H+ + UMP | cytosol | 3.6.1.8, 3.6.1.19 | bin31_SPAdes_re-assembly_contigs.fa_assembly.RAST.CDS.126 and bin31_SPAdes_re-assembly_contigs.fa_assembly.RAST.CDS.126_mRNA | -
UTP:L-glutamine amido-ligase (ADP-forming) | H2O + ATP + L-Glutamine + UTP -> ADP + Phosphate + L-Glutamate + CTP + 2 H+ | cytosol | 6.3.4.2 | bin31_SPAdes_re-assembly_contigs.fa_assembly.RAST.CDS.1816_mRNA and bin31_SPAdes_re-assembly_contigs.fa_assembly.RAST.CDS.1816 | -
2'-Deoxyuridine 5'-triphosphate:oxydized-thioredoxin 2'-oxidoreductase | CTP + trdrd -> H2O + dCTP + trdox | cytosol | 1.17.4.2 | bin31_SPAdes_re-assembly_contigs.fa_assembly.RAST.CDS.190 and bin31_SPAdes_re-assembly_contigs.fa_assembly.RAST.CDS.190_mRNA | -
NADPH:oxidized-thioredoxin oxidoreductase | NADPH + H+ + trdox <-> NADP + trdrd | cytosol | 1.6.4.5, 1.8.1.9 | bin31_SPAdes_re-assembly_contigs.fa_assembly.RAST.CDS.608 and bin31_SPAdes_re-assembly_contigs.fa_assembly.RAST.CDS.608_mRNA | -
2'-Deoxyuridine 5'-triphosphate:oxydized-thioredoxin 2'-oxidoreductase | UTP + trdrd -> H2O + dUTP + trdox | cytosol | 1.17.4.2 | bin31_SPAdes_re-assembly_contigs.fa_assembly.RAST.CDS.190 and bin31_SPAdes_re-assembly_contigs.fa_assembly.RAST.CDS.190_mRNA | -
dUTP nucleotidohydrolase | H2O + dUTP -> PPi + 2 H+ + dUMP | cytosol | 3.6.1.23, 3.6.1.19 | bin31_SPAdes_re-assembly_contigs.fa_assembly.RAST.CDS.110 and bin31_SPAdes_re-assembly_contigs.fa_assembly.RAST.CDS.110_mRNA | -
CTP diphosphohydrolase (diphosphate-forming) | H2O + CTP -> PPi + CMP + 2 H+ | cytosol | 3.6.1.65, 3.6.1.-, 3.6.1.8 | bin31_SPAdes_re-assembly_contigs.fa_assembly.RAST.CDS.126 and bin31_SPAdes_re-assembly_contigs.fa_assembly.RAST.CDS.126_mRNA | -
UTP:ammonia ligase(ADP-forming) | ATP + NH3 + UTP -> ADP + Phosphate + CTP + 2 H+ | cytosol | 6.3.4.2 | bin31_SPAdes_re-assembly_contigs.fa_assembly.RAST.CDS.1816_mRNA and bin31_SPAdes_re-assembly_contigs.fa_assembly.RAST.CDS.1816 | -